# Valine, leucine and isoleucine degradation - Actinoplanes sp. SE50/110
KEGG pathway ase00280
Organism: Actinoplanes sp. SE50/110 (Prokaryotes > Bacteria > Actinomycetota > Actinoplanes)
Derived from the reference map by orthology, which does not show that the pathway is active here.
Class: Metabolism > Amino acid metabolism

Leucine degradation, leucine => acetoacetate + acetyl-CoA (module M00036, partly present):
Step 1: L-Leucine <=> 4-Methyl-2-oxopentanoate. L-Leucine + 2-Oxoglutarate <=> 4-Methyl-2-oxopentanoate + L-Glutamate (R01090, EC 2.6.1.42). Catalysed by branched-chain amino acid aminotransferase: ilvE (ACPL_7365).
Step 2: 4-Methyl-2-oxopentanoate + Enzyme N6-(lipoyl)lysine => [Dihydrolipoyllysine-residue (2-methylpropanoyl)transferase] S-(3-methylbutanoyl)dihydrolipoyllysine. 4-Methyl-2-oxopentanoate + Thiamin diphosphate <=> 3-Methyl-1-hydroxybutyl-ThPP + CO2 (R07601, EC 1.2.4.4). Catalysed by 2-oxoisovalerate dehydrogenase E1 component subunit alpha: ACPL_195, bkdA (ACPL_4867); 2-oxoisovalerate dehydrogenase E1 component subunit beta: ACPL_194, bkdB (ACPL_4866); 2-oxoisovalerate dehydrogenase E1 component: ACPL_1533. Then: 3-Methyl-1-hydroxybutyl-ThPP + Enzyme N6-(lipoyl)lysine <=> [Dihydrolipoyllysine-residue (2-methylpropanoyl)transferase] S-(3-methylbutanoyl)dihydrolipoyllysine + Thiamin diphosphate (R07602, EC 1.2.4.4). Catalysed by 2-oxoisovalerate dehydrogenase E1 component subunit alpha: ACPL_195, bkdA; 2-oxoisovalerate dehydrogenase E1 component subunit beta: ACPL_194, bkdB; 2-oxoisovalerate dehydrogenase E1 component: ACPL_1533.
Step 3: [Dihydrolipoyllysine-residue (2-methylpropanoyl)transferase] S-(3-methylbutanoyl)dihydrolipoyllysine => 3-Methylbutanoyl-CoA + Enzyme N6-(dihydrolipoyl)lysine. 3-Methylbutanoyl-CoA + Enzyme N6-(dihydrolipoyl)lysine <=> CoA + [Dihydrolipoyllysine-residue (2-methylpropanoyl)transferase] S-(3-methylbutanoyl)dihydrolipoyllysine (R04097, EC 2.3.1.168). Catalysed by 2-oxoisovalerate dehydrogenase E2 component (dihydrolipoyl transacylase): bkdH (ACPL_193), pdhC (ACPL_4865).
Step 4: Enzyme N6-(dihydrolipoyl)lysine => Enzyme N6-(lipoyl)lysine. Enzyme N6-(dihydrolipoyl)lysine + NAD+ <=> Enzyme N6-(lipoyl)lysine + NADH + H+ (R07618, EC 1.8.1.4). Catalysed by dihydrolipoyl dehydrogenase: lpdA (ACPL_1618), lpd (ACPL_2053).
Step 5: From the product of step 3: 3-Methylbutanoyl-CoA => 3-Methylcrotonyl-CoA. 3-Methylbutanoyl-CoA + FAD <=> 3-Methylcrotonyl-CoA + FADH2 (R04095, EC 1.3.8.7). Catalysed by acyl-CoA dehydrogenase: ACPL_2126, fadE (ACPL_2502), fadE (ACPL_5740), acd (ACPL_6241), ACPL_7667.
Step 6: 3-Methylcrotonyl-CoA => 3-Methylglutaconyl-CoA. Reaction R04138. No gene is listed for this step.
Step 7: 3-Methylglutaconyl-CoA <=> (S)-3-Hydroxy-3-methylglutaryl-CoA. (S)-3-Hydroxy-3-methylglutaryl-CoA <=> 3-Methylglutaconyl-CoA + H2O (R02085, EC 4.2.1.18). Catalysed by methylglutaconyl-CoA hydratase: ACPL_1402.
Step 8: (S)-3-Hydroxy-3-methylglutaryl-CoA => Acetoacetate. (S)-3-Hydroxy-3-methylglutaryl-CoA <=> Acetyl-CoA + Acetoacetate (R01360, EC 4.1.3.4). Catalysed by hydroxymethylglutaryl-CoA lyase: mvaB (ACPL_145).

Propanoyl-CoA metabolism, propanoyl-CoA => succinyl-CoA (module M00741, partly present):
Step 1: Propanoyl-CoA => (S)-Methylmalonyl-CoA. ATP + Propanoyl-CoA + HCO3- <=> ADP + Orthophosphate + (S)-Methylmalonyl-CoA (R01859, EC 6.4.1.3). Catalysed by acetyl-CoA/propionyl-CoA/long-chain acyl-CoA carboxylase, biotin carboxylase, biotin carboxyl carrier protein: accA (ACPL_7727); acetyl-CoA/propionyl-CoA carboxylase carboxyl transferase subunit: ACPL_1521; propionyl-CoA/long-chain acyl-CoA carboxylase carboxyl transferase subunit: dts2 (ACPL_7718).
Step 2: (S)-Methylmalonyl-CoA <=> (R)-Methylmalonyl-CoA. (R)-Methylmalonyl-CoA <=> (S)-Methylmalonyl-CoA (R02765, EC 5.1.99.1). Catalysed by methylmalonyl-CoA/ethylmalonyl-CoA epimerase: mceE (ACPL_7419).
Step 3: (R)-Methylmalonyl-CoA <=> Succinyl-CoA (R00833, EC 5.4.99.2). Catalysed by methylmalonyl-CoA mutase, N-terminal domain: sbm5 (ACPL_7738).

Further reactions:
L-Leucine <=> 4-Methyl-2-oxopentanoate. L-Leucine + H2O + NAD+ <=> 4-Methyl-2-oxopentanoate + Ammonia + NADH + H+ (R01088, EC 1.4.1.9). Catalysed by leucine dehydrogenase: ldh (ACPL_4325).
3-Methyl-2-oxobutanoic acid + Thiamin diphosphate => 2-Methyl-1-hydroxypropyl-ThPP. 3-Methyl-2-oxobutanoic acid + Thiamin diphosphate <=> 2-Methyl-1-hydroxypropyl-ThPP + CO2 (R07599, EC 1.2.4.4). Catalysed by 2-oxoisovalerate dehydrogenase E1 component subunit alpha: ACPL_195, bkdA; 2-oxoisovalerate dehydrogenase E1 component subunit beta: ACPL_194, bkdB; 2-oxoisovalerate dehydrogenase E1 component: ACPL_1533.
2-Methyl-1-hydroxypropyl-ThPP + Enzyme N6-(lipoyl)lysine <=> [Dihydrolipoyllysine-residue (2-methylpropanoyl)transferase] S-(2-methylpropanoyl)dihydrolipoyllysine + Thiamin diphosphate (R07600, EC 1.2.4.4). Catalysed by 2-oxoisovalerate dehydrogenase E1 component subunit alpha: ACPL_195, bkdA; 2-oxoisovalerate dehydrogenase E1 component subunit beta: ACPL_194, bkdB; 2-oxoisovalerate dehydrogenase E1 component: ACPL_1533.
(S)-3-Methyl-2-oxopentanoic acid + Thiamin diphosphate => 2-Methyl-1-hydroxybutyl-ThPP. (S)-3-Methyl-2-oxopentanoic acid + Thiamin diphosphate <=> 2-Methyl-1-hydroxybutyl-ThPP + CO2 (R07603, EC 1.2.4.4). Catalysed by 2-oxoisovalerate dehydrogenase E1 component subunit alpha: ACPL_195, bkdA; 2-oxoisovalerate dehydrogenase E1 component subunit beta: ACPL_194, bkdB; 2-oxoisovalerate dehydrogenase E1 component: ACPL_1533.
Enzyme N6-(lipoyl)lysine + 2-Methyl-1-hydroxybutyl-ThPP => [Dihydrolipoyllysine-residue (2-methylpropanoyl)transferase] S-(2-methylbutanoyl)dihydrolipoyllysine + Thiamin diphosphate. 2-Methyl-1-hydroxybutyl-ThPP + Enzyme N6-(lipoyl)lysine <=> [Dihydrolipoyllysine-residue (2-methylpropanoyl)transferase] S-(2-methylbutanoyl)dihydrolipoyllysine + Thiamin diphosphate (R07604, EC 1.2.4.4). Catalysed by 2-oxoisovalerate dehydrogenase E1 component subunit alpha: ACPL_195, bkdA; 2-oxoisovalerate dehydrogenase E1 component subunit beta: ACPL_194, bkdB; 2-oxoisovalerate dehydrogenase E1 component: ACPL_1533.
[Dihydrolipoyllysine-residue (2-methylpropanoyl)transferase] S-(2-methylbutanoyl)dihydrolipoyllysine => (S)-2-Methylbutanoyl-CoA + Enzyme N6-(dihydrolipoyl)lysine. (S)-2-Methylbutanoyl-CoA + Enzyme N6-(dihydrolipoyl)lysine <=> CoA + [Dihydrolipoyllysine-residue (2-methylpropanoyl)transferase] S-(2-methylbutanoyl)dihydrolipoyllysine (R03174, EC 2.3.1.168). Catalysed by 2-oxoisovalerate dehydrogenase E2 component (dihydrolipoyl transacylase): bkdH, pdhC.
(S)-2-Methylbutanoyl-CoA => 2-Methylbut-2-enoyl-CoA. (S)-2-Methylbutanoyl-CoA + Acceptor <=> 2-Methylbut-2-enoyl-CoA + Reduced acceptor (R03172, EC 1.3.8.5, 1.3.8.7). Catalysed by acyl-CoA dehydrogenase: ACPL_2126, fadE, acd, ACPL_7667; short-chain 2-methylacyl-CoA dehydrogenase: acdH (ACPL_149).
2-Methylbut-2-enoyl-CoA => (2S,3S)-3-Hydroxy-2-methylbutanoyl-CoA. (2S,3S)-3-Hydroxy-2-methylbutanoyl-CoA <=> 2-Methylbut-2-enoyl-CoA + H2O (R04204, EC 4.2.1.17). Catalysed by enoyl-CoA hydratase: ACPL_7403; 3-hydroxyacyl-CoA dehydrogenase / enoyl-CoA hydratase / 3-hydroxybutyryl-CoA epimerase: fadB (ACPL_2500).
(2S,3S)-3-Hydroxy-2-methylbutanoyl-CoA <=> 2-Methylacetoacetyl-CoA. (2S,3S)-3-Hydroxy-2-methylbutanoyl-CoA + NAD+ <=> 2-Methylacetoacetyl-CoA + NADH + H+ (R04203, EC 1.1.1.35). Catalysed by 3-hydroxyacyl-CoA dehydrogenase / enoyl-CoA hydratase / 3-hydroxybutyryl-CoA epimerase: fadB.
2-Methylacetoacetyl-CoA => Propanoyl-CoA + Acetyl-CoA. Propanoyl-CoA + Acetyl-CoA <=> CoA + 2-Methylacetoacetyl-CoA (R00927, EC 2.3.1.16). Catalysed by acetyl-CoA acyltransferase: ACPL_4285, ACPL_7090.
Acetyl-CoA <=> Acetoacetyl-CoA. 2 Acetyl-CoA <=> CoA + Acetoacetyl-CoA (R00238, EC 2.3.1.16, 2.3.1.9). Catalysed by acetyl-CoA C-acetyltransferase: fadA (ACPL_2501), ACPL_5497, ACPL_5738, ACPL_7418, ACPL_948; acetyl-CoA acyltransferase: ACPL_4285, ACPL_7090.
[Dihydrolipoyllysine-residue (2-methylpropanoyl)transferase] S-(2-methylpropanoyl)dihydrolipoyllysine => 2-Methylpropanoyl-CoA + Enzyme N6-(dihydrolipoyl)lysine. 2-Methylpropanoyl-CoA + Enzyme N6-(dihydrolipoyl)lysine <=> CoA + [Dihydrolipoyllysine-residue (2-methylpropanoyl)transferase] S-(2-methylpropanoyl)dihydrolipoyllysine (R02662, EC 2.3.1.168). Catalysed by 2-oxoisovalerate dehydrogenase E2 component (dihydrolipoyl transacylase): bkdH, pdhC.
2-Methylpropanoyl-CoA => 2-Methylprop-2-enoyl-CoA. 2-Methylpropanoyl-CoA + Acceptor <=> 2-Methylprop-2-enoyl-CoA + Reduced acceptor (R02661, EC 1.3.8.5, 1.3.8.7). Catalysed by acyl-CoA dehydrogenase: ACPL_2126, fadE, acd, ACPL_7667; short-chain 2-methylacyl-CoA dehydrogenase: acdH.
2-Methylprop-2-enoyl-CoA => (S)-3-Hydroxyisobutyryl-CoA. 2-Methylprop-2-enoyl-CoA + H2O <=> (S)-3-Hydroxyisobutyryl-CoA (R04224, EC 4.2.1.17). Catalysed by enoyl-CoA hydratase: ACPL_7403; 3-hydroxyacyl-CoA dehydrogenase / enoyl-CoA hydratase / 3-hydroxybutyryl-CoA epimerase: fadB.
(S)-3-Hydroxyisobutyrate <=> (S)-Methylmalonate semialdehyde. (S)-3-Hydroxyisobutyrate + NAD+ <=> (S)-Methylmalonate semialdehyde + NADH + H+ (R05066, EC 1.1.1.31). Catalysed by 3-hydroxyisobutyrate dehydrogenase: ACPL_2588.
(S)-Methylmalonate semialdehyde => Methylmalonate. (S)-Methylmalonate semialdehyde + NAD+ + H2O <=> Methylmalonate + NADH + H+ (R03869, EC 1.2.1.3). Catalysed by aldehyde dehydrogenase (NAD+): ACPL_7671, ACPL_7755.
3-Methylcrotonyl-CoA <=> 3-Hydroxyisovaleryl-CoA. 3-Hydroxyisovaleryl-CoA <=> 3-Methylcrotonyl-CoA + H2O (R04137, EC 4.2.1.17). Catalysed by enoyl-CoA hydratase: ACPL_7403; 3-hydroxyacyl-CoA dehydrogenase / enoyl-CoA hydratase / 3-hydroxybutyryl-CoA epimerase: fadB.
Acetoacetate <=> Acetoacetyl-CoA. Succinyl-CoA + Acetoacetate <=> Succinate + Acetoacetyl-CoA (R00410, EC 2.8.3.5). Catalysed by 3-oxoacid CoA-transferase subunit A: pcaI (ACPL_3243); 3-oxoacid CoA-transferase subunit B: pcaJ (ACPL_3244).
L-Valine <=> 3-Methyl-2-oxobutanoic acid. L-Valine + 2-Oxoglutarate <=> 3-Methyl-2-oxobutanoic acid + L-Glutamate (R01214, EC 2.6.1.42). Catalysed by branched-chain amino acid aminotransferase: ilvE.
L-Valine <=> 3-Methyl-2-oxobutanoic acid. L-Valine + H2O + NAD+ <=> 3-Methyl-2-oxobutanoic acid + Ammonia + NADH + H+ (R01434, EC 1.4.1.23, 1.4.1.9). Catalysed by leucine dehydrogenase: ldh; valine dehydrogenase (NAD+): vdh (ACPL_241).
2-Methyl-3-oxopropanoate => Propanoyl-CoA. 2-Methyl-3-oxopropanoate + CoA + NAD+ <=> Propanoyl-CoA + CO2 + NADH + H+ (R00922, EC 1.2.1.27). Catalysed by malonate-semialdehyde dehydrogenase (acetylating) / methylmalonate-semialdehyde dehydrogenase: msmA (ACPL_2462).
L-Isoleucine <=> (S)-3-Methyl-2-oxopentanoic acid. L-Isoleucine + 2-Oxoglutarate <=> (S)-3-Methyl-2-oxopentanoic acid + L-Glutamate (R02199, EC 2.6.1.42). Catalysed by branched-chain amino acid aminotransferase: ilvE.
L-3-Aminoisobutanoate <=> (S)-Methylmalonate semialdehyde. L-3-Aminoisobutanoate + 2-Oxoglutarate <=> (S)-Methylmalonate semialdehyde + L-Glutamate (R04188, EC 2.6.1.22). Catalysed by 4-aminobutyrate aminotransferase / (S)-3-amino-2-methylpropionate transaminase / 5-aminovalerate transaminase: gabT (ACPL_2477), gabT (ACPL_4080).

Compounds on the reference map, across all species:
Acetyl-CoA; Thiamin diphosphate; Succinyl-CoA; Propanoyl-CoA; L-Leucine; 3-Methyl-2-oxobutanoic acid; Acetoacetate; L-Valine; 4-Methyl-2-oxopentanoate; Acetoacetyl-CoA; 2-Methyl-3-oxopropanoate; (S)-3-Hydroxy-3-methylglutaryl-CoA; L-Isoleucine; 2-Methylpropanoyl-CoA; (S)-3-Methyl-2-oxopentanoic acid; (S)-Methylmalonyl-CoA; (R)-3-Amino-2-methylpropanoate; (R)-Methylmalonyl-CoA; Methylmalonate; 3-Methylbutanoyl-CoA; 3-Methylcrotonyl-CoA; 3-Methylglutaconyl-CoA; L-3-Aminoisobutanoate; 2-Methylacetoacetyl-CoA; 2-Methylbut-2-enoyl-CoA; 2-Methylprop-2-enoyl-CoA; (2S,3S)-3-Hydroxy-2-methylbutanoyl-CoA; Branched chain fatty acid; 3-Hydroxyisovaleryl-CoA; (S)-3-Hydroxyisobutyryl-CoA; (S)-3-Hydroxyisobutyrate; (S)-Methylmalonate semialdehyde; Enzyme N6-(lipoyl)lysine; Enzyme N6-(dihydrolipoyl)lysine; 3-Methyl-1-hydroxybutyl-ThPP; [Dihydrolipoyllysine-residue (2-methylpropanoyl)transferase] S-(3-methylbutanoyl)dihydrolipoyllysine; 2-Methyl-1-hydroxypropyl-ThPP; [Dihydrolipoyllysine-residue (2-methylpropanoyl)transferase] S-(2-methylpropanoyl)dihydrolipoyllysine; 2-Methyl-1-hydroxybutyl-ThPP; [Dihydrolipoyllysine-residue (2-methylpropanoyl)transferase] S-(2-methylbutanoyl)dihydrolipoyllysine; (S)-2-Methylbutanoyl-CoA; 3-Hydroxyisovalerate

Related pathways:
Citrate cycle (TCA cycle); Pyrimidine metabolism; Valine, leucine and isoleucine biosynthesis; Propanoate metabolism; Terpenoid backbone biosynthesis
